Glycerophospholipid metabolism in Porphyromonas somerae (metagenomic species pangenome msp_1158)
Subsystem of Gut microbiome atlas model msp_1158, a genome-scale metabolic model of Porphyromonas somerae (metagenomic species pangenome msp_1158). It holds 8 reactions.
The model file names no subsystems; reactions are grouped by the subsystem or pathway that their identifiers have in BiGG, VMH, KEGG or MetaCyc, so a group may be only a fragment of its pathway.

1. sn-Glycerol-3-phosphate:NAD+ 2-oxidoreductase, EC 1.1.1.8, 1.1.1.94, 1.1.1.261
   NADH + H+ + Glycerone-phosphate -> NAD + Glycerol-3-phosphate  (cytosol)

2. CTP:phosphatidate cytidyltransferase, EC 2.7.7.41
   CTP + 1,2-diacyl-sn-glycerol 3-phosphate <-> PPi + CDP-diacylglycerol  (cytosol)

3. Phsophatidyl-L-serine carboxy-lyase, EC 4.1.1.65
   H+ + ps_BS -> CO2 + Phosphatidylethanolamine  (cytosol)

4. rxn06233, EC 1.1.1.101
   NADPH + H+ + Acylglycerone phosphate -> NADP + 1-Acyl-sn-glycerol 3-phosphate  (cytosol)

5. cardiolipin synthase, EC 2.7.8.-
   2 Phosphatidylglycerol <-> Glycerol + Cardiolipin  (cytosol)

6. S-Adenosyl-L-methionine:ethanolamine-phosphate N-methyltransferase, EC 2.1.1.103
   S-Adenosyl-L-methionine + Phosphoethanolamine -> S-Adenosyl-homocysteine + H+ + N-Methylethanolamine phosphate  (cytosol)

7. S-Adenosyl-L-methionine:phosphodimethylethanolamine, EC 2.1.1.103
   S-Adenosyl-homocysteine + H+ + Phosphocholine -> S-Adenosyl-L-methionine + Phosphodimethylethanolamine  (cytosol)

8. S-Adenosyl-L-methionine:methylethanolamine phosphate, EC 2.1.1.103
   S-Adenosyl-L-methionine + N-Methylethanolamine phosphate -> S-Adenosyl-homocysteine + H+ + Phosphodimethylethanolamine  (cytosol)